Organism: Prevotella intermedia
Category: Metabolite Pathway / Metabolic
Propagated by homology from SMP0653507

Summary
The metabolism of 1-Acyl-sn-glycero-3-phosphoethanolamine compounds represents a tightly coordinated sequence of biosynthetic and degradative processes that connect lipid metabolism with central carbon pathways such as glycolysis. The pathway typically begins with the formation of glycerol 3-phosphate, generated through the NADPH-dependent reduction of dihydroxyacetone phosphate (DHAP) by glycerol-3-phosphate dehydrogenase, linking the lipid pathway to glycolytic intermediates. This glycerol 3-phosphate then serves as a foundational scaffold for phospholipid biosynthesis. In the first acylation step, glycerol-3-phosphate acyltransferase transfers an acyl group from a corresponding acyl-CoA (such as lauroyl-, myristoyl-, or palmitoyl-CoA) to the sn-1 position, producing a lysophosphatidic acid (LysoPA) species. A second acyl chain, typically unsaturated, is added at the sn-2 position by 1-acylglycerol-3-phosphate O-acyltransferase, forming a fully acylated phosphatidic acid (PA). This PA is then activated by CDP-diglyceride synthetase using cytidine triphosphate (CTP) to yield CDP-diacylglycerol (CDP-DG), a key intermediate in the biosynthesis of phospholipids. Through the action of phosphatidylserine synthase, L-serine is incorporated to form phosphatidylserine (PS), which is subsequently decarboxylated by phosphatidylserine decarboxylase to produce phosphatidylethanolamine (PE). This PE can then undergo N-acylation of its ethanolamine headgroup, catalyzed by phospholipase A1, which transfers an additional acyl group (often saturated) from an acyl-CoA to form 1-Acyl-sn-glycero-3-phosphoethanolamine (N-acyl-PE). At this point, the N-acyl-PE molecule may function as a membrane-associated signaling or structural lipid. However, it can also be routed back into central metabolism. Glycerophosphoryl diester phosphodiesterase hydrolyzes the compound to yield 1-acyl-sn-glycerol 3-phosphate, ethanolamine, and a proton. The liberated ethanolamine is further catabolized by ethanolamine ammonia-lyase, which converts it into acetaldehyde and ammonia. Acetaldehyde is then oxidized by acetaldehyde dehydrogenase in the presence of NAD⁺ and Coenzyme A to form acetyl-CoA, a core metabolic intermediate that feeds directly into the TCA cycle or glycolysis via the acetyl-CoA.

Pathway: 1-Acyl-sn-glycero-3-phosphoglycerol (N-C18:0) metabolism (SMP0680039)